One subsystem of AGORA2 Bacillus amyloliquefaciens XH7, a genome-scale metabolic model of Bacillus amyloliquefaciens XH7, version 2.01: 18 reactions and 4 genes.

- L-alanyl-L-aspartate + H2O <-> L-alanine + L-aspartate in the cytosol. Hydrolysis of L-alanyl-L-aspartate (EC 3.4.11.23), encoded by (BAXH7_RS03560 or BAXH7_RS00745) or BAXH7_RS15405 or BAXH7_RS12120.
- L-alanyl-L-glutamine + H2O <-> L-alanine + L-glutamine in the cytosol. Hydrolysis of L-alanyl-L-glutamine (EC 3.4.11.23), encoded by (BAXH7_RS03560 or BAXH7_RS00745) or BAXH7_RS15405 or BAXH7_RS12120.
- L-alanyl-L-glutamate + H2O <-> L-alanine + L-glutamate in the cytosol. Hydrolysis of L-alanyl-L-glutamate (EC 3.4.11.23), encoded by (BAXH7_RS03560 or BAXH7_RS00745) or BAXH7_RS15405 or BAXH7_RS12120.
- L-alanylglycine + H2O <-> L-alanine + Glycine in the cytosol. Hydrolysis of L-alanylglycine (EC 3.4.11.23), encoded by (BAXH7_RS00745 or BAXH7_RS03560) or BAXH7_RS15405 or BAXH7_RS12120.
- L-alanyl-L-histidine + H2O <-> L-alanine + L-histidine in the cytosol. Hydrolysis of L-alanyl-L-histidine (EC 3.4.11.23), encoded by (BAXH7_RS03560 or BAXH7_RS00745) or BAXH7_RS15405 or BAXH7_RS12120.
- L-alanyl-L-leucine + H2O <-> L-alanine + L-leucine in the cytosol. Hydrolysis of L-alanyl-L-leucine (EC 3.4.11.23), encoded by (BAXH7_RS03560 or BAXH7_RS00745) or BAXH7_RS15405 or BAXH7_RS12120.
- L-alanyl-L-threonine + H2O <-> L-alanine + L-threonine in the cytosol. Hydrolysis of L-alanyl-L-threonine (EC 3.4.11.23), encoded by (BAXH7_RS03560 or BAXH7_RS00745) or BAXH7_RS15405 or BAXH7_RS12120.
- H2O + L-methionyl-L-alanine <-> L-alanine + L-methionine in the cytosol. Hydrolysis of L-methionyl-L-alanine (EC 3.4.11.23), encoded by (BAXH7_RS03560 or BAXH7_RS00745) or BAXH7_RS15405 or BAXH7_RS12120.
- Glycyl-L-methionine + H2O <-> Glycine + L-methionine in the cytosol. Hydrolysis of Glycyl-L-methionine (EC 3.4.11.23), encoded by (BAXH7_RS03560 or BAXH7_RS00745) or BAXH7_RS15405 or BAXH7_RS12120.
- Glycyl-L-asparagine + H2O <-> L-asparagine + Glycine in the cytosol. Hydrolysis of Glycyl-L-asparagine (EC 3.4.11.23), encoded by (BAXH7_RS03560 or BAXH7_RS00745) or BAXH7_RS15405 or BAXH7_RS12120.
- Glycyl-L-aspartate + H2O <-> L-aspartate + Glycine in the cytosol. Hydrolysis of Glycyl-L-aspartate (EC 3.4.11.23), encoded by (BAXH7_RS00745 or BAXH7_RS03560) or BAXH7_RS15405 or BAXH7_RS12120.
- Glycyl-L-glutamine + H2O <-> L-glutamine + Glycine in the cytosol. Hydrolysis of Glycyl-L-glutamine (EC 3.4.11.23), encoded by (BAXH7_RS03560 or BAXH7_RS00745) or BAXH7_RS15405 or BAXH7_RS12120.
- Glycyl-L-glutamate + H2O <-> L-glutamate + Glycine in the cytosol. Hydrolysis of Glycyl-L-glutamate (EC 3.4.11.23), encoded by (BAXH7_RS00745 or BAXH7_RS03560) or BAXH7_RS15405 or BAXH7_RS12120.
- Glycylleucine + H2O <-> Glycine + L-leucine in the cytosol. Hydrolysis of Glycylleucine (EC 3.4.11.2), encoded by (BAXH7_RS03560 or BAXH7_RS00745) or BAXH7_RS15405 or BAXH7_RS12120.
- Glycylphenylalanine + H2O <-> Glycine + L-phenylalanine in the cytosol. Hydrolysis of Glycylphenylalanine (EC 3.4.11.2), encoded by (BAXH7_RS00745 or BAXH7_RS03560) or BAXH7_RS15405 or BAXH7_RS12120.
- Glycylproline + H2O <-> Glycine + L-proline in the cytosol. Hydrolysis of Prolylglycine (EC 3.4.13.18), encoded by (BAXH7_RS03560 or BAXH7_RS00745) or BAXH7_RS15405 or BAXH7_RS12120.
- Glycyl-L-tyrosine + H2O <-> Glycine + L-tyrosine in the cytosol. Hydrolysis of Glycyl-L-tyrosine (EC 3.4.11.23), encoded by (BAXH7_RS03560 or BAXH7_RS00745) or BAXH7_RS15405 or BAXH7_RS12120.
- Gly-Cys + H2O -> L-cysteine + Glycine in the cytosol. Gly-Cys aminopeptidase, encoded by (BAXH7_RS03560 or BAXH7_RS00745) or BAXH7_RS15405 or BAXH7_RS12120.

Genes: BAXH7_RS03560, BAXH7_RS00745, BAXH7_RS15405, BAXH7_RS12120

Subsystem: Peptide metabolism